Nucleotide metabolism - Anaerosinus gibii
KEGG pathway sgbi01232
Organism: Anaerosinus gibii (Prokaryotes > Bacteria > other Bacillota > Anaerosinus)
Derived from the reference map by orthology, which does not show that the pathway is active here.
Only part of this genome's gene assignments is listed here.
Class: Pathway map

Guanine ribonucleotide biosynthesis, IMP => GDP,GTP (module M00050, complete in this genome)
Step 1: IMP => Xanthosine 5'-phosphate. IMP + NAD+ + H2O <=> Xanthosine 5'-phosphate + NADH + H+ (R01130, EC 1.1.1.205). Catalysed by IMP dehydrogenase: P3F81_08400.
Step 2: Xanthosine 5'-phosphate => GMP. ATP + Xanthosine 5'-phosphate + Ammonia <=> AMP + Diphosphate + GMP (R01230, EC 6.3.5.2). Catalysed by GMP synthase (glutamine-hydrolysing): guaA (P3F81_04230). Alternatively: ATP + Xanthosine 5'-phosphate + L-Glutamine + H2O <=> AMP + Diphosphate + GMP + L-Glutamate (R01231, EC 6.3.5.2). Catalysed by GMP synthase (glutamine-hydrolysing): guaA.
Step 3: GMP <=> GDP. ATP + GMP <=> ADP + GDP (R00332, EC 2.7.4.8). Catalysed by guanylate kinase: P3F81_00050, gmk (P3F81_06475).
Step 4: GDP <=> GTP. ATP + GDP <=> ADP + GTP (R00330, EC 2.7.4.6). Catalysed by nucleoside-diphosphate kinase: ndk (P3F81_06695).

Pyrimidine ribonucleotide biosynthesis, UMP => UDP/UTP,CDP/CTP (module M00052, complete in this genome)
Step 1: UMP <=> UDP. ATP + UMP <=> ADP + UDP (R00158, EC 2.7.4.22). Catalysed by uridylate kinase: pyrH (P3F81_04735).
Step 2: UDP <=> UTP. ATP + UDP <=> ADP + UTP (R00156, EC 2.7.4.6). Catalysed by nucleoside-diphosphate kinase: ndk.
Step 3: UTP => CTP. ATP + UTP + Ammonia <=> ADP + Orthophosphate + CTP (R00571, EC 6.3.4.2). Catalysed by CTP synthase: P3F81_03085. Alternatively: ATP + UTP + L-Glutamine + H2O <=> ADP + Orthophosphate + CTP + L-Glutamate (R00573, EC 6.3.4.2). Catalysed by CTP synthase: P3F81_03085.
Step 4: CTP <=> CDP. ATP + CDP <=> ADP + CTP (R00570, EC 2.7.4.6). Catalysed by nucleoside-diphosphate kinase: ndk.

Adenine ribonucleotide biosynthesis, IMP => ADP,ATP (module M00049, complete in this genome)
Step 1: IMP => N6-(1,2-Dicarboxyethyl)-AMP. GTP + IMP + L-Aspartate <=> GDP + Orthophosphate + N6-(1,2-Dicarboxyethyl)-AMP (R01135, EC 6.3.4.4). Catalysed by adenylosuccinate synthase: P3F81_12485.
Step 2: N6-(1,2-Dicarboxyethyl)-AMP => AMP. N6-(1,2-Dicarboxyethyl)-AMP <=> Fumarate + AMP (R01083, EC 4.3.2.2). Catalysed by adenylosuccinate lyase: purB (P3F81_12490).
Step 3: AMP <=> ADP. ATP + AMP <=> 2 ADP (R00127, EC 2.7.4.3). Catalysed by adenylate kinase: P3F81_09215.
Step 4: ADP <=> ATP. ATP + NDP <=> ADP + Nucleoside triphosphate (R00331, EC 2.7.4.6). Catalysed by nucleoside-diphosphate kinase: ndk.

Deoxyribonucleotide biosynthesis, ADP/GDP/CDP/UDP => dATP/dGTP/dCTP/dUTP (module M00053, partly present)
Step 1: ADP => dADP. Reaction R02017.
Step 2: dADP <=> dATP. ATP + dADP <=> ADP + dATP (R01137, EC 2.7.4.6). Catalysed by nucleoside-diphosphate kinase: ndk.
Step 3: New starting compound: GDP => dGDP. Reaction R02019.
Step 4: dGDP <=> dGTP. ATP + dGDP <=> ADP + dGTP (R01857, EC 2.7.4.6). Catalysed by nucleoside-diphosphate kinase: ndk.
Step 5: New starting compound: CDP => dCDP. Reaction R02024.
Step 6: dCDP <=> dCTP. ATP + dCDP <=> ADP + dCTP (R02326, EC 2.7.4.6). Catalysed by nucleoside-diphosphate kinase: ndk.
Step 7: New starting compound: UDP <=> dUDP. Reaction R02018.
Step 8: dUDP <=> dUTP. ATP + dUDP <=> ADP + dUTP (R02331, EC 2.7.4.6). Catalysed by nucleoside-diphosphate kinase: ndk.

Guanine ribonucleotide degradation, GMP => Urate (module M00959, partly present)
Step 1: GMP => Guanosine. Reaction R01227.
Step 2: Guanosine <=> Guanine. Guanosine + Orthophosphate <=> Guanine + alpha-D-Ribose 1-phosphate (R02147, EC 2.4.2.1). Catalysed by purine-nucleoside/S-methyl-5'-thioadenosine phosphorylase / adenosine deaminase: pgeF (P3F81_05835); purine/pyrimidine-nucleoside phosphorylase: P3F81_00615.
Step 3: Guanine => Xanthine. Guanine + H2O <=> Xanthine + Ammonia (R01676, EC 3.5.4.3). Catalysed by guanine deaminase: P3F81_07330.
Step 4: Xanthine => Urate. Reaction R02103 or R02107.

Further reactions
dUTP => dUMP. dUTP + H2O <=> dUMP + Diphosphate (R02100, EC 3.6.1.23). Catalysed by dUTP diphosphatase: dut (P3F81_07015).
dTDP <=> dTTP. ATP + dTDP <=> ADP + dTTP (R02093, EC 2.7.4.6). Catalysed by nucleoside-diphosphate kinase: ndk.
Adenosine => Inosine. Adenosine + H2O <=> Inosine + Ammonia (R01560, EC 3.5.4.4). Catalysed by purine-nucleoside/S-methyl-5'-thioadenosine phosphorylase / adenosine deaminase: pgeF.
Inosine <=> Hypoxanthine. Inosine + Orthophosphate <=> Hypoxanthine + alpha-D-Ribose 1-phosphate (R01863, EC 2.4.2.1). Catalysed by purine-nucleoside/S-methyl-5'-thioadenosine phosphorylase / adenosine deaminase: pgeF; purine/pyrimidine-nucleoside phosphorylase: P3F81_00615.
Adenine => Hypoxanthine. Adenine + H2O <=> Hypoxanthine + Ammonia (R01244, EC 3.5.4.2). Catalysed by adenine deaminase: ade (P3F81_02450).
Hypoxanthine => IMP. IMP + Diphosphate <=> Hypoxanthine + 5-Phospho-alpha-D-ribose 1-diphosphate (R01132, EC 2.4.2.8). Catalysed by hypoxanthine phosphoribosyltransferase: hpt (P3F81_03290).
dGTP => Deoxyguanosine. dGTP + H2O <=> Deoxyguanosine + Triphosphate (R01856, EC 3.1.5.1). Catalysed by dGTPase: P3F81_03755.
Guanine => GMP. GMP + Diphosphate <=> Guanine + 5-Phospho-alpha-D-ribose 1-diphosphate (R01229, EC 2.4.2.8). Catalysed by hypoxanthine phosphoribosyltransferase: hpt.
dGMP <=> dGDP. ATP + dGMP <=> ADP + dGDP (R02090, EC 2.7.4.8). Catalysed by guanylate kinase: P3F81_00050, gmk.
Uracil => UMP. UMP + Diphosphate <=> Uracil + 5-Phospho-alpha-D-ribose 1-diphosphate (R00966, EC 2.4.2.9). Catalysed by uracil phosphoribosyltransferase: upp (P3F81_01145); pyrimidine operon attenuation protein / uracil phosphoribosyltransferase: pyrR (P3F81_05890).
Uridine => UMP. ATP + Uridine <=> ADP + UMP (R00964, EC 2.7.1.48). Catalysed by uridine kinase: P3F81_07140.
Uridine => UMP. GTP + Uridine <=> GDP + UMP (R00968, EC 2.7.1.48). Catalysed by uridine kinase: P3F81_07140.
Uridine <=> Uracil. Uridine + Orthophosphate <=> Uracil + alpha-D-Ribose 1-phosphate (R01876, EC 2.4.2.2). Catalysed by pyrimidine-nucleoside phosphorylase: P3F81_12015; purine/pyrimidine-nucleoside phosphorylase: P3F81_00615.
Cytidine => CMP. ATP + Cytidine <=> ADP + CMP (R00513, EC 2.7.1.48). Catalysed by uridine kinase: P3F81_07140.
CMP <=> CDP. ATP + CMP <=> ADP + CDP (R00512, EC 2.7.4.25). Catalysed by CMP/dCMP kinase: cmk (P3F81_06780).
Cytidine => CMP. GTP + Cytidine <=> GDP + CMP (R00517, EC 2.7.1.48). Catalysed by uridine kinase: P3F81_07140.
Cytidine => Uridine. Cytidine + H2O <=> Uridine + Ammonia (R01878, EC 3.5.4.5). Catalysed by cytidine deaminase: P3F81_12010.
Cytidine <=> Cytosine. Cytidine + Orthophosphate <=> Cytosine + alpha-D-Ribose 1-phosphate (R02296, EC 2.4.2.2). Catalysed by pyrimidine-nucleoside phosphorylase: P3F81_12015; purine/pyrimidine-nucleoside phosphorylase: P3F81_00615.
dCMP => dUMP. dCMP + H2O <=> dUMP + Ammonia (R01663, EC 3.5.4.12). Catalysed by dCMP deaminase: P3F81_01150.
dCMP <=> dCDP. ATP + dCMP <=> ADP + dCDP (R01665, EC 2.7.4.25). Catalysed by CMP/dCMP kinase: cmk.
Deoxycytidine => Deoxyuridine. Deoxycytidine + H2O <=> Deoxyuridine + Ammonia (R02485, EC 3.5.4.5). Catalysed by cytidine deaminase: P3F81_12010.
Thymidine <=> Thymine. Thymidine + Orthophosphate <=> Thymine + 2-Deoxy-D-ribose 1-phosphate (R01570, EC 2.4.2.2). Catalysed by pyrimidine-nucleoside phosphorylase: P3F81_12015; purine/pyrimidine-nucleoside phosphorylase: P3F81_00615.
Adenosine <=> Adenine. Adenosine + Orthophosphate <=> Adenine + alpha-D-Ribose 1-phosphate (R01561, EC 2.4.2.1). Catalysed by purine-nucleoside/S-methyl-5'-thioadenosine phosphorylase / adenosine deaminase: pgeF; purine/pyrimidine-nucleoside phosphorylase: P3F81_00615.
Xanthine => Xanthosine 5'-phosphate. Xanthosine 5'-phosphate + Diphosphate <=> Xanthine + 5-Phospho-alpha-D-ribose 1-diphosphate (R02142, EC 2.4.2.8). Catalysed by hypoxanthine phosphoribosyltransferase: hpt.
Xanthosine <=> Xanthine. Xanthosine + Orthophosphate <=> Xanthine + alpha-D-Ribose 1-phosphate (R02297, EC 2.4.2.1). Catalysed by purine/pyrimidine-nucleoside phosphorylase: P3F81_00615.
ATP => dATP. ATP + Formate <=> dATP + CO2 + H2O (R11634, EC 1.1.98.6). Catalysed by ribonucleoside-triphosphate reductase (formate): P3F81_00555, nrdD (P3F81_05825).
GTP => dGTP. GTP + Formate <=> dGTP + CO2 + H2O (R11633, EC 1.1.98.6). Catalysed by ribonucleoside-triphosphate reductase (formate): P3F81_00555, nrdD.
UTP => dUTP. UTP + Formate <=> dUTP + CO2 + H2O (R11635, EC 1.1.98.6). Catalysed by ribonucleoside-triphosphate reductase (formate): P3F81_00555, nrdD.
CTP => dCTP. CTP + Formate <=> dCTP + CO2 + H2O (R11636, EC 1.1.98.6). Catalysed by ribonucleoside-triphosphate reductase (formate): P3F81_00555, nrdD.
XTP => Xanthosine 5'-phosphate. XTP + H2O <=> Xanthosine 5'-phosphate + Diphosphate (R02720, EC 3.6.1.66). Catalysed by XTP/dITP diphosphohydrolase: P3F81_08885.
dIDP <=> dITP. ATP + dIDP <=> ADP + dITP (R03530, EC 2.7.4.6). Catalysed by nucleoside-diphosphate kinase: ndk.
dITP => 2'-Deoxyinosine 5'-phosphate. dITP + H2O <=> 2'-Deoxyinosine 5'-phosphate + Diphosphate (R03531, EC 3.6.1.66). Catalysed by XTP/dITP diphosphohydrolase: P3F81_08885.
IDP <=> ITP. ATP + IDP <=> ADP + ITP (R00722, EC 2.7.4.6). Catalysed by nucleoside-diphosphate kinase: ndk.
dAMP <=> dADP. ATP + dAMP <=> ADP + dADP (R01547, EC 2.7.4.3). Catalysed by adenylate kinase: P3F81_09215.

Modules complete in this genome
Adenine ribonucleotide biosynthesis, IMP => ADP,ATP (M00049)
Guanine ribonucleotide biosynthesis, IMP => GDP,GTP (M00050)
Pyrimidine ribonucleotide biosynthesis, UMP => UDP/UTP,CDP/CTP (M00052)
